Ascorbate and aldarate metabolism in Streptococcus agalactiae MRI Z1 205
Subsystem of AGORA2 Streptococcus agalactiae MRI Z1 205, a genome-scale metabolic model of Streptococcus agalactiae MRI Z1 205, version 2.01. It holds 3 reactions and 5 genes.

reaction | equation | compartment | EC | gene rule | PMID
ASCBPL: L-ascorbate 6-phosphate lactonase | L-ascorbate-6-phosphate + Water -> 3-keto-L-gulonate-6-phosphate + proton | cytosol | 3.1.1.- | SAG0118_RS0102450 | -
GALCTD: galactarate dehydratase | D-Galactarate -> 5-Dehydro-4-deoxy-D-glucarate + Water | cytosol | 4.2.1.42 | WP_000134275.1 or SAG0118_RS0107690 or SAG0118_RS0100540 | -
LGCN14LACH: L-Gulono-1,4-lactone lactonohydrolase | L-gulono-1,4-lactone + Water <-> L-gulonate + proton | cytosol | - | WP_000240202.1 | -